One subsystem of Path2Models BMID000000141156, a genome-scale metabolic model of Escherichia coli (strain SE11): 4 reactions and 7 genes.
The model assigns no subsystems; reactions are grouped by the KEGG pathway of their KEGG reaction, so a group may be only a fragment of its pathway. Arrows are two-way because the pipeline did not curate directions.

reaction | equation | compartment | EC | gene rule | PMID
R08034 | 2,4-Diamino-6-nitrotoluene <=> 2,4-Diamino-6-hydroxylaminotoluene | intracellular | 1.12.7.2, 1.12.99.6, 1.2.7.1, 1.2.7.4, 1.2.99.2, 2.1.1.245 | ECSE_1034 or ECSE_1035 or ECSE_3279 or ECSE_3282 | -
R08042 | H2O + 2-hydroxylamino-4,6-dinitrotoluene + 2 NAD(+) <=> 2 H(+) + 2 NADH(2-) + 2,4,6-trinitrotoluene | intracellular | 1.-.-.- | ECSE_0642 or ECSE_0909 or ECSE_1773 | -
R08017 | 2 H(+) + 2 NADH(2-) + 2,4,6-trinitrotoluene <=> 4-hydroxylamino-2,6-dinitrotoluene + H2O + 2 NAD(+) | intracellular | 1.-.-.- | ECSE_0642 or ECSE_0909 or ECSE_1773 | -
R08014 | 2 H(+) + 2,4,6-trinitrotoluene + 2 NADPH <=> 4-hydroxylamino-2,6-dinitrotoluene + H2O + 2 NADP(+) | intracellular | 1.-.-.-, 1.7.1.- | ECSE_0642 or ECSE_0909 or ECSE_1773 | -

Subsystem: Nitrotoluene degradation